A KEGG organism pathway
Organism: Halomicrobium sp. ZPS1 (Prokaryotes > Archaea > Methanobacteriota > Halomicrobium)
The steps and any description are KEGG's general ones. This genome's genes are matched to them by orthology.
Only part of this genome's gene assignments is listed here.

Reaction sequence 1 (genes listed for only part of it):
Step 1: Ammonia => L-Glutamine. ATP + L-Glutamate + Ammonia <=> ADP + Orthophosphate + L-Glutamine (R00253, EC 6.3.1.2). Catalysed by glutamine synthetase: glnA (GBQ70_06720).
Step 2: L-Glutamine => Carbamoyl phosphate. 2 ATP + L-Glutamine + HCO3- + H2O <=> 2 ADP + Orthophosphate + L-Glutamate + Carbamoyl phosphate (R00575, EC 6.3.5.5). Catalysed by carbamoyl-phosphate synthase large subunit: GBQ70_10465, carB (GBQ70_11275); carbamoyl-phosphate synthase small subunit: carA (GBQ70_10885).
Step 3: Carbamoyl phosphate => L-Citrulline. Carbamoyl phosphate + L-Ornithine <=> Orthophosphate + L-Citrulline (R01398, EC 2.1.3.3). Catalysed by ornithine carbamoyltransferase: argF (GBQ70_07065).
Step 4: L-Citrulline => N-(L-Arginino)succinate. Reaction R01954.
Step 5: N-(L-Arginino)succinate => L-Arginine. N-(L-Arginino)succinate <=> Fumarate + L-Arginine (R01086, EC 4.3.2.1). Catalysed by argininosuccinate lyase: argH (GBQ70_07030).
Step 6: L-Arginine => CO2 + Ammonia. Reaction R13308.

Further reactions:
  L-Arginine => L-Ornithine + Urea. L-Arginine + H2O <=> L-Ornithine + Urea (R00551, EC 3.5.3.1). Catalysed by arginase: rocF (GBQ70_00970).
  LysW-L-glutamate => LysW-L-glutamyl 5-phosphate. LysW-L-glutamate + ATP <=> LysW-L-glutamyl 5-phosphate + ADP (R10930, EC 2.7.2.19). Catalysed by [amino group carrier protein]-L-2-aminoadipate/L-glutamate 6-kinase: GBQ70_07050.
  L-Glutamate <=> Ammonia. L-Glutamate + NAD+ + H2O <=> 2-Oxoglutarate + Ammonia + NADH + H+ (R00243, EC 1.4.1.3). Catalysed by glutamate dehydrogenase (NAD(P)+): GBQ70_02910.
  L-Glutamate <=> Ammonia. L-Glutamate + NADP+ + H2O <=> 2-Oxoglutarate + Ammonia + NADPH + H+ (R00248, EC 1.4.1.3). Catalysed by glutamate dehydrogenase (NAD(P)+): GBQ70_02910.
  L-Glutamine => Ammonia. L-Glutamine + H2O <=> L-Glutamate + Ammonia (R00256, EC 3.5.1.2, 6.3.5.5). Catalysed by carbamoyl-phosphate synthase large subunit: GBQ70_10465, carB; carbamoyl-phosphate synthase small subunit: carA; phosphoribosylformylglycinamidine synthase subunit PurQ / glutaminase: purQ (GBQ70_10280).
  2-Oxoglutarate => L-Glutamate. L-Aspartate + 2-Oxoglutarate <=> Oxaloacetate + L-Glutamate (R00355, EC 2.6.1.1). Catalysed by aspartate aminotransferase: GBQ70_01390.

The pathway described above: Arginine biosynthesis - Halomicrobium sp. ZPS1
KEGG pathway hazp00220
Class: Metabolism > Amino acid metabolism

Modules complete in this genome:
  Ornithine biosynthesis, mediated by LysW, glutamate => ornithine (M00763)
